A KEGG organism pathway
Organism: Streptococcus pyogenes MGAS10750 (serotype M4) (Prokaryotes > Bacteria > Bacilli > Streptococcus)
The steps and any description are KEGG's general ones. This genome's genes are matched to them by orthology.

Reaction sequence 1:
(1) Dimethylallyl diphosphate + Isopentenyl diphosphate => Geranyl diphosphate. Dimethylallyl diphosphate + Isopentenyl diphosphate <=> Diphosphate + Geranyl diphosphate (R01658, EC 2.5.1.1). Catalysed by geranylgeranyl diphosphate synthase, type II: fps (MGAS10750_Spy1338).
(2) Geranyl diphosphate + Isopentenyl diphosphate => trans,trans-Farnesyl diphosphate. Geranyl diphosphate + Isopentenyl diphosphate <=> Diphosphate + trans,trans-Farnesyl diphosphate (R02003, EC 2.5.1.10). Catalysed by geranylgeranyl diphosphate synthase, type II: fps.
(3) trans,trans-Farnesyl diphosphate + Isopentenyl diphosphate => Geranylgeranyl diphosphate. trans,trans-Farnesyl diphosphate + Isopentenyl diphosphate <=> Diphosphate + Geranylgeranyl diphosphate (R02061, EC 2.5.1.29). Catalysed by geranylgeranyl diphosphate synthase, type II: fps.

Reaction sequence 2 (genes listed for only part of it):
(1) Acetyl-CoA <=> Acetoacetyl-CoA. 2 Acetyl-CoA <=> CoA + Acetoacetyl-CoA (R00238, EC 2.3.1.9). Catalysed by acetyl-CoA C-acetyltransferase: MGAS10750_Spy0452, atoB (MGAS10750_Spy1453), MGAS10750_Spy0124.
(2) Acetoacetyl-CoA + Acetyl-CoA => (S)-3-Hydroxy-3-methylglutaryl-CoA. (S)-3-Hydroxy-3-methylglutaryl-CoA + CoA <=> Acetyl-CoA + H2O + Acetoacetyl-CoA (R01978, EC 2.3.3.10). Catalysed by hydroxymethylglutaryl-CoA synthase: mvaS1 (MGAS10750_Spy0779).
(3) (S)-3-Hydroxy-3-methylglutaryl-CoA => (R)-Mevalonate. Reaction R02082. No gene is listed for this step.
(4) (R)-Mevalonate => (R)-5-Phosphomevalonate. ATP + (R)-Mevalonate <=> ADP + (R)-5-Phosphomevalonate (R02245, EC 2.7.1.36). Catalysed by mevalonate kinase: mvaK1 (MGAS10750_Spy0774).
(5) (R)-5-Phosphomevalonate => (R)-5-Diphosphomevalonate. ATP + (R)-5-Phosphomevalonate <=> ADP + (R)-5-Diphosphomevalonate (R03245, EC 2.7.4.2). Catalysed by phosphomevalonate kinase: mvaK2 (MGAS10750_Spy0776).
(6) (R)-5-Diphosphomevalonate => Isopentenyl diphosphate. ATP + (R)-5-Diphosphomevalonate <=> ADP + Orthophosphate + Isopentenyl diphosphate + CO2 (R01121, EC 4.1.1.33). Catalysed by diphosphomevalonate decarboxylase: mvaD (MGAS10750_Spy0775).
(7) Isopentenyl diphosphate <=> Dimethylallyl diphosphate (R01123, EC 5.3.3.2). Catalysed by isopentenyl-diphosphate Delta-isomerase: MGAS10750_Spy0777.

Further reactions:
- (S)-3-Hydroxy-3-methylglutaryl-CoA <=> (R)-Mevalonate. (R)-Mevalonate + CoA + 2 NAD+ <=> (S)-3-Hydroxy-3-methylglutaryl-CoA + 2 NADH + 2 H+ (R02081, EC 1.1.1.88). Catalysed by hydroxymethylglutaryl-CoA reductase: MGAS10750_Spy0778.
- trans,trans-Farnesyl diphosphate => di-trans,poly-cis-Undecaprenyl diphosphate. trans,trans-Farnesyl diphosphate + 8 Isopentenyl diphosphate <=> di-trans,poly-cis-Undecaprenyl diphosphate + 8 Diphosphate (R06447, EC 2.5.1.31). Catalysed by undecaprenyl diphosphate synthase: uppS (MGAS10750_Spy1770).

Compounds on the reference map, across all species:
Pyruvate; Acetyl-CoA; D-Glyceraldehyde 3-phosphate; Isopentenyl diphosphate; Dimethylallyl diphosphate; Acetoacetyl-CoA; Geranyl diphosphate; Geranylgeranyl diphosphate; (S)-3-Hydroxy-3-methylglutaryl-CoA; (R)-Mevalonate; trans,trans-Farnesyl diphosphate; Dolichyl diphosphate; (R)-5-Phosphomevalonate; (2E,6E)-Farnesol; (R)-5-Diphosphomevalonate; all-trans-Hexaprenyl diphosphate; cis-1,4-Polyisoprene; 2-trans,6-trans-Farnesal; all-trans-Nonaprenyl diphosphate; all-trans-Octaprenyl diphosphate; all-trans-Heptaprenyl diphosphate; Protein C-terminal S-farnesyl-L-cysteine; di-trans,poly-cis-Undecaprenyl diphosphate; Protein C-terminal S-farnesyl-L-cysteine methyl ester; Phytyl diphosphate; ditrans,polycis-Polyprenyl diphosphate; 2-C-Methyl-D-erythritol 4-phosphate; 4-(Cytidine 5'-diphospho)-2-C-methyl-D-erythritol; 2-Phospho-4-(cytidine 5'-diphospho)-2-C-methyl-D-erythritol; 1-Deoxy-D-xylulose 5-phosphate; 2-C-Methyl-D-erythritol 2,4-cyclodiphosphate; 1-Hydroxy-2-methyl-2-butenyl 4-diphosphate; Isoprene; 2-cis,6-trans-Farnesyl diphosphate; all-trans-Decaprenyl diphosphate; trans,octacis-Decaprenyl diphosphate; Farnesylcysteine; 2-cis,6-cis-Farnesyl diphosphate; tritrans,heptacis-Undecaprenyl diphosphate; trans,polycis-Polyprenyl diphosphate; S-Farnesyl protein; trans,trans-Farnesyl phosphate

This pathway is Terpenoid backbone biosynthesis - Streptococcus pyogenes MGAS10750 (serotype M4).
KEGG pathway spi00900
Class: Metabolism > Metabolism of terpenoids and polyketides

Terpenoids, also known as isoprenoids, are a large class of natural products consisting of isoprene (C5) units. There are two biosynthetic pathways, the mevalonate pathway and the non-mevalonate pathway or the MEP/DOXP pathway, for the terpenoid building blocks: isopentenyl diphosphate (IPP) and dimethylallyl diphosphate (DMAPP). The action of prenyltransferases then generates higher-order building blocks: geranyl diphosphate (GPP), farsenyl diphosphate (FPP), and geranylgeranyl diphosphate (GGPP), which are the precursors of monoterpenoids (C10), sesquiterpenoids (C15), and diterpenoids (C20), respectively. Condensation of these building blocks gives rise to the precursors of sterols (C30) and carotenoids (C40). The MEP/DOXP pathway is absent in higher animals and fungi, but in green plants the MEP/DOXP and mevalonate pathways co-exist in separate cellular compartments. The MEP/DOXP pathway, operating in the plastids, is responsible for the formation of essential oil monoterpenes and linalyl acetate, some sesquiterpenes, diterpenes, and carotenoids and phytol. The mevalonate pathway, operating in the cytosol, gives rise to triterpenes, sterols, and most sesquiterpenes.

Modules complete in this genome:
- C10-C20 isoprenoid biosynthesis, bacteria (M00364)
